One subsystem of The Consensus Genome-Scale Metabolic Model of Yeast (SystemsBioinformatics/pub-data), a genome-scale metabolic model of Saccharomyces cerevisiae S288C: 31 reactions and 18 genes.

reaction | equation | compartment | EC | gene rule | PMID
adenosylmethionine decarboxylase | H+ + S-adenosyl-L-methionine -> CO2 + S-adenosylmethioninamine | cytoplasm | 4.1.1.50 | SPE2 | -
spermidine synthase | putrescine + S-adenosylmethioninamine -> 5'-S-methyl-5'-thioadenosine + H+ + spermidine | cytoplasm | 2.5.1.16 | SPE3 | -
spermine synthase | S-adenosylmethioninamine + spermidine -> 5'-S-methyl-5'-thioadenosine + H+ + spermine | cytoplasm | 2.5.1.22 | SPE4 | -
poylamine oxidase | H2O + oxygen + spermine -> 3-aminopropanal + hydrogen peroxide + spermidine | cytoplasm | 1.5.3.17 | FMS1 | -
aldehyde dehydrogenase (acetylaldehyde, NAD) | acetaldehyde + H2O + NAD -> acetate + 2 H+ + NADH | mitochondrion | 1.2.1.5 | ALD4 | -
aldehyde dehydrogenase (acetylaldehyde, NADP) | acetaldehyde + H2O + NADP(+) -> acetate + 2 H+ + NADPH | mitochondrion | 1.2.1.5 | ALD5 or ALD4 | -
aldehyde dehydrogenase (indole-3-acetaldehyde, NAD) | H2O + indol-3-ylacetaldehyde + NAD -> 2 H+ + indole-3-acetate + NADH | mitochondrion | 1.2.1.5 | ALD4 | -
aldehyde dehydrogenase (indole-3-acetaldehyde, NADP) | H2O + indol-3-ylacetaldehyde + NADP(+) -> 2 H+ + indole-3-acetate + NADPH | mitochondrion | 1.2.1.5 | ALD5 or ALD4 | -
Aminobutyraldehyde dehydrogenase | 4-aminobutanal + H2O + NAD -> gamma-aminobutyrate + 2 H+ + NADH | mitochondrion | 1.2.1.5 | ALD4 | -
arginase | H2O + L-arginine -> ornithine + urea | cytoplasm | 3.5.3.1 | CAR1 | -
ornithine decarboxylase | H+ + ornithine -> CO2 + putrescine | cytoplasm | 4.1.1.17 | SPE1 | -
ornithine transaminase | 2-oxoglutarate + ornithine -> L-glutamate + L-glutamic 5-semialdehyde | cytoplasm | 2.6.1.13 | CAR2 | -
aspartate transaminase | 2-oxoglutarate + L-aspartate <-> L-glutamate + oxaloacetate | cytoplasm | 2.6.1.1 | AAT2 | -
glutamate 5-kinase | ATP + L-glutamate -> ADP + L-gamma-glutamyl phosphate | cytoplasm | 2.7.2.11 | PRO1 | -
glutamate-5-semialdehyde dehydrogenase | H+ + L-gamma-glutamyl phosphate + NADPH -> L-glutamic 5-semialdehyde + NADP(+) + phosphate | cytoplasm | 1.2.1.41 | PRO2 | -
aldehyde dehydrogenase (acetaldehyde, NADP) | acetaldehyde + H2O + NADP(+) -> acetate + 2 H+ + NADPH | cytoplasm | 1.2.1.4 | ALD6 | -
aldehyde dehydrogenase (indole-3-acetaldehyde, NADP) | H2O + indol-3-ylacetaldehyde + NADP(+) -> 2 H+ + indole-3-acetate + NADPH | cytoplasm | 1.2.1.4 | ALD6 | -
cytosine deaminase | cytosine + H+ + H2O -> ammonium + uracil | cytoplasm | 3.5.4.1 | FCY1 | -
L-1-pyrroline-3-hydroxy-5-carboxylate dehydrogenase | 1-pyrroline-3-hydroxy-5-carboxylic acid + 2 H2O + NAD <-> erythro-4-hydroxy-L-glutamic acid + H+ + NADH | mitochondrion | 1.2.1.88 | PUT2 | -
L-4-hydroxyglutamate semialdehyde dehydrogenase | H2O + L-4-hydroxyglutamic semialdehyde + NAD <-> erythro-4-hydroxy-L-glutamic acid + 2 H+ + NADH | mitochondrion | 1.2.1.88 | PUT2 | -
L-erythro-4-hydroxyglutamate:2-oxoglutarate aminotransferase | 2-oxoglutarate + erythro-4-hydroxy-L-glutamic acid -> 4-hydroxy-2-oxoglutarate + L-glutamate | mitochondrion | 2.6.1.1 | AAT1 | -
1-pyrroline-5-carboxylate dehydrogenase | 1-pyrroline-5-carboxylate + 2 H2O + NAD <-> H+ + L-glutamate + NADH | mitochondrion | 1.2.1.88 | PUT2 | -
aspartate transaminase | L-glutamate + oxaloacetate -> 2-oxoglutarate + L-aspartate | mitochondrion | 2.6.1.1 | AAT1 | -
L-erythro-4-hydroxyglutamate:2-oxoglutarate aminotransferase | 2-oxoglutarate + erythro-4-hydroxy-L-glutamic acid -> 4-hydroxy-2-oxoglutarate + L-glutamate | cytoplasm | 2.6.1.1 | AAT2 | -
poylamine oxidase | H2O + N(1)-acetylspermine + oxygen -> 3-aminopropanal + hydrogen peroxide + N(1)-acetylspermidine | cytoplasm | 1.5.3.17 | FMS1 | -
polyamine oxidase | H2O + N(1)-acetylspermidine + oxygen -> 3-aminopropanal + hydrogen peroxide + N-acetylputrescine | cytoplasm | 1.5.3.17 | FMS1 | -
proline oxidase (NAD) | FAD + L-proline -> 1-pyrroline-5-carboxylate + FADH2 | mitochondrion | 1.5.5.2 | PUT1 | -
pyrroline-5-carboxylate reductase | 1-pyrroline-5-carboxylate + 2 H+ + NADPH -> L-proline + NADP(+) | cytoplasm | 1.5.1.2 | PRO3 | -
aspartate transaminase | 2-oxoglutarate + L-aspartate <-> L-glutamate + oxaloacetate | peroxisome | 2.6.1.1 | AAT2 | -
tyrosine transaminase | 3-(4-hydroxyphenyl)pyruvate + L-glutamate -> 2-oxoglutarate + L-tyrosine | peroxisome | 2.6.1.1 | AAT2 | -
L-erythro-4-hydroxyglutamate:2-oxoglutarate aminotransferase | 2-oxoglutarate + erythro-4-hydroxy-L-glutamic acid -> 4-hydroxy-2-oxoglutarate + L-glutamate | peroxisome | 2.6.1.1 | AAT2 | -

Genes: PUT2, SPE2, ALD6, ALD4, ALD5, CAR1, AAT2, AAT1, FCY1, PRO1, PRO2, SPE1, CAR2, FMS1, PUT1, PRO3, SPE3, SPE4

Subsystem: Arginine and proline metabolism